# Cardiolipin Biosynthesis CL(13:0/i-20:0/25:0/25:0) (SMP0625959)

Organism: Rattus norvegicus
Category: Metabolite Pathway / Metabolic
Propagated by homology from SMP0198666

## Summary
Cardiolipin (CL) is an important component of the inner mitochondrial membrane where it constitutes about 20% of the total lipid composition. It is essential for the optimal function of numerous enzymes that are involved in mitochondrial energy metabolism (Wikipedia). Cardiolipin biosynthesis occurs mainly in the mitochondria, but there also exists an alternative synthesis route for CDP-diacylglycerol that takes place in the endoplasmic reticulum. This second route may supplement this pathway. All membrane-localized enzymes are coloured dark green in the image. First, dihydroxyacetone phosphate (or glycerone phosphate) from glycolysis is used by the cytosolic enzyme glycerol-3-phosphate dehydrogenase [NAD(+)] to synthesize sn-glycerol 3-phosphate. Second, the mitochondrial outer membrane enzyme glycerol-3-phosphate acyltransferase esterifies an acyl-group to the sn-1 position of sn-glycerol 3-phosphate to form 1-acyl-sn-glycerol 3-phosphate (lysophosphatidic acid or LPA). Third, the enzyme 1-acyl-sn-glycerol-3-phosphate acyltransferase converts LPA into phosphatidic acid (PA or 1,2-diacyl-sn-glycerol 3-phosphate) by esterifying an acyl-group to the sn-2 position of the glycerol backbone. PA is then transferred to the inner mitochondrial membrane to continue cardiolipin synthesis. Fourth, magnesium-dependent phosphatidate cytidylyltransferase catalyzes the conversion of PA into CDP-diacylglycerol. Fifth, CDP-diacylglycerol--glycerol-3-phosphate 3-phosphatidyltransferase synthesizes phosphatidylglycerophosphate (PGP). Sixth, phosphatidylglycerophosphatase and protein-tyrosine phosphatase dephosphorylates PGP to form phosphatidylglycerol (PG). Last, cardiolipin synthase catalyzes the synthesis of cardiolipin by transferring a phosphatidyl group from a second CDP-diacylglycerol to PG. It requires a divalent metal cation cofactor.

## References
PMID 15057822, PMID 22673903, PMID 15489334, PMID 15632090